One subsystem of Achromobacter xylosoxidans GCF_002192705.1 (cristalzucsd/Achromobacter_xylosoxidans), a genome-scale metabolic model of Achromobacter xylosoxidans: 6 reactions and 12 genes.
The model file names no subsystems; reactions are grouped by the subsystem or pathway that their identifiers have in BiGG, VMH, KEGG or MetaCyc, so a group may be only a fragment of its pathway.

1. Glutaminase, EC 6.3.5.2, 4.3.3.6, 6.3.5.5, 1.4.7.1, 6.3.5.4, 3.5.1.2, 6.3.4.2, 1.4.1.13, 3.5.1.38
   H2O + L-Glutamine -> Ammonium + L-Glutamate  (periplasm)
   Genes: (G_WP_088154908__46__1 [WP_088154908.1] and G_WP_088154906__46__1 [WP_088154906.1]) or G_WP_088156754__46__1 [WP_088156754.1] or G_WP_088139092__46__1 [WP_088139092.1] or G_WP_088159415__46__1 [WP_088159415.1] or G_WP_088142189__46__1 [WP_088142189.1] or G_WP_179215203__46__1 [WP_179215203.1] or G_WP_088154217__46__1 [WP_088154217.1]

2. Glutaminase, EC 6.3.5.2, 4.3.3.6, 6.3.5.5, 1.4.7.1, 6.3.5.4, 3.5.1.2, 6.3.4.2, 1.4.1.13, 3.5.1.38
   L-Glutamine + H2O -> Ammonium + L-Glutamate  (cytoplasm)
   Genes: (G_WP_088154908__46__1 [WP_088154908.1] and G_WP_088154906__46__1 [WP_088154906.1]) or G_WP_088156754__46__1 [WP_088156754.1] or G_WP_088139092__46__1 [WP_088139092.1] or G_WP_088159415__46__1 [WP_088159415.1] or G_WP_088142189__46__1 [WP_088142189.1] or G_WP_179215203__46__1 [WP_179215203.1] or G_WP_088154217__46__1 [WP_088154217.1]

3. Glutamate Decarboxylase, EC 4.1.1.15
   H+ + L-Glutamate -> 4-Aminobutanoate + CO2  (cytoplasm)
   Genes: G_WP_088158906__46__1 [WP_088158906.1]

4. Glutamate dehydrogenase (NADP), EC 1.4.1.13, 1.4.1.3, 1.4.1.4
   Nicotinamide adenine dinucleotide phosphate + L-Glutamate + H2O <-> 2-Oxoglutarate + H+ + Ammonium + Nicotinamide adenine dinucleotide phosphate - reduced  (cytoplasm)
   Genes: G_WP_088157661__46__1 [WP_088157661.1] or G_WP_088140215__46__1 [WP_088140215.1] or (G_WP_088154908__46__1 [WP_088154908.1] and G_WP_088154906__46__1 [WP_088154906.1])

5. Glutamate synthase (NADPH), EC 1.4.1.13
   2-Oxoglutarate + H+ + L-Glutamine + Nicotinamide adenine dinucleotide phosphate - reduced -> Nicotinamide adenine dinucleotide phosphate + 2 L-Glutamate  (cytoplasm)
   Genes: G_WP_088154908__46__1 [WP_088154908.1] and G_WP_088154906__46__1 [WP_088154906.1]

6. Glutamine synthetase, EC 6.3.1.2
   Ammonium + ATP + L-Glutamate -> H+ + ADP + Phosphate + L-Glutamine  (cytoplasm)
   Genes: G_WP_088140685__46__1 [WP_088140685.1]

Subsystem: Glutamate metabolism